Oxidative Phosphorylation in Burkholderia gladioli
Subsystem of Burkholderia.gladioli_7_model (LanCong07/maize), a genome-scale metabolic model of Burkholderia gladioli. It holds 13 reactions and 4 genes.
The model file names no subsystems; reactions are grouped by the subsystem or pathway that their identifiers have in BiGG, VMH, KEGG or MetaCyc, so a group may be only a fragment of its pathway.

1. ATP synthase (four protons for one ATP) (periplasm) (ATPS4rpp), EC 3.6.3.14
   ADP [cytosol] + 4 H+ [periplasm] + Phosphate [cytosol] <=> ATP [cytosol] + H2O [cytosol] + 3 H+ [cytosol]

2. Calcium transport via ABC system (CA2abc), EC 3.6.3.8
   ATP [cytosol] + Calcium [extracellular space] + H2O [cytosol] => ADP [cytosol] + Calcium [cytosol] + H+ [cytosol] + Phosphate [cytosol]

3. Cytochrome oxidase bd (ubiquinol-8: 2 protons) (CYTBD)
   2 H+ [cytosol] + 0.5 O2 [cytosol] + Ubiquinol-8 [cytosol] => H2O [cytosol] + 2 H+ [extracellular space] + Ubiquinone-8 [cytosol]
   Genes: bin2_fa_62

4. Cytochrome oxidase bo3 (ubiquinol-8: 4 protons) (periplasm) (CYTBO3_4pp)
   4 H+ [cytosol] + 0.5 O2 [cytosol] + Ubiquinol-8 [cytosol] => H2O [cytosol] + 4 H+ [periplasm] + Ubiquinone-8 [cytosol]
   Genes: bin2_fa_62

5. Formate dehydrogenase (quinone-8) (periplasm) (FDH4pp)
   Formate [periplasm] + 2 H+ [cytosol] + Ubiquinone-8 [cytosol] => CO2 [periplasm] + H+ [periplasm] + Ubiquinol-8 [cytosol]
   Genes: bin2_fa_40

6. Glucose dehydrogenase (ubiquinone-8 as acceptor) (periplasm) (GLCDpp)
   D-Glucose [periplasm] + H2O [periplasm] + Ubiquinone-8 [cytosol] => D-Gluconate [periplasm] + H+ [periplasm] + Ubiquinol-8 [cytosol]
   Genes: bin2_fa_48

7. L-Lactate dehydrogenase (ubiquinone) (L_LACD2), EC 1.1.2.3
   L-Lactate + Ubiquinone-8 => Pyruvate + Ubiquinol-8  (cytosol)

8. NADH dehydrogenase (ubiquinone-8 & 3 protons) (periplasm) (NADH16pp), EC 1.6.5.3
   4 H+ [cytosol] + NADH [cytosol] + Ubiquinone-8 [cytosol] => 3 H+ [periplasm] + NAD+ [cytosol] + Ubiquinol-8 [cytosol]

9. Nitrate reductase (Ubiquinol-8) (periplasm) (NO3R1pp)
   2 H+ [cytosol] + Nitrate [cytosol] + Ubiquinol-8 [cytosol] => H2O [cytosol] + 2 H+ [periplasm] + Nitrite [cytosol] + Ubiquinone-8 [cytosol]
   Genes: bin2_fa_65

10. Nitrite Reductase (NADH) (NTRIR2x), EC 1.7.1.15, 1.7.1.4
   5 H+ + 3 NADH + Nitrite => 2 H2O + 3 NAD+ + Ammonium  (cytosol)

11. Thioredoxin reductase (NADPH) (TRDR), EC 1.6.4.5, 1.8.1.9
   H+ + NADPH + Oxidized thioredoxin => NADP+ + Reduced thioredoxin  (cytosol)

12. Formate Dehydrogenase (menaquinone-8) (periplasm) (FDH5pp)
   Formate [periplasm] + 2 H+ [cytosol] + Menaquinone 8 [cytosol] => CO2 [periplasm] + H+ [periplasm] + Menaquinol 8 [cytosol]
   Genes: bin2_fa_40

13. Nitrate reductase (Menaquinol-8) (periplasm) (NO3R2pp)
   2 H+ [cytosol] + Menaquinol 8 [cytosol] + Nitrate [cytosol] => H2O [cytosol] + 2 H+ [periplasm] + Menaquinone 8 [cytosol] + Nitrite [cytosol]
   Genes: bin2_fa_65